Published model iMM904: Nucleotide Metabolism
Organism: Saccharomyces cerevisiae S288C
1 reaction and 2 genes.
The model file names no subsystems; reactions are grouped by the subsystem or pathway that their identifiers have in BiGG, VMH, KEGG or MetaCyc, so a group may be only a fragment of its pathway.

- ATP + Ammonium + UTP -> ADP + CTP + 2 H + Phosphate in the cytosol. CTP synthase NH3 (EC 6.3.4.2), encoded by URA7 [YBL039C] or URA8 [YJR103W].